One subsystem of Magnetospirillum_magneticum_AMB (FreilichLab/Supplementary_methanogenesis), a genome-scale metabolic model of Paramagnetospirillum magneticum: 30 reactions and 21 genes.
The model file names no subsystems; reactions are grouped by the subsystem or pathway that their identifiers have in BiGG, VMH, KEGG or MetaCyc, so a group may be only a fragment of its pathway.

1. 5 aminolevulinate hydro lyase adding 5 aminolevulinate and cyclizing porphobilinogen forming, EC 4.2.1.24
   2 5-Aminolevulinate → H+ + Porphobilinogen + 2 H2O  (cytosol_0)
   Genes: fig_6666666_883286_peg_2714

2. porphobilinogen 4 2 carboxyethyl 3 carboxymethylpyrrol 2 ylmethyltransferase hydrolysing, EC 2.5.1.61, 4.3.1.8
   4 Porphobilinogen + H2O → Hydroxymethylbilane + 4 NH3  (cytosol_0)
   Genes: fig_6666666_883286_peg_4659

3. Hydroxymethylbilane hydro-lyase(cyclizing), EC 4.2.1.75
   Hydroxymethylbilane ⇌ UroporphyrinogenIII + H2O  (cytosol_0)
   Genes: fig_6666666_883286_peg_4660

4. Uroporphyrinogen-III carboxy-lyase, EC 4.1.1.37
   UroporphyrinogenIII + 4 H+ ⇌ 4 CO2 + CoproporphyrinogenIII  (cytosol_0)
   Genes: fig_6666666_883286_peg_4795

5. Coproporphyrinogen:oxygen oxidoreductase(decarboxylating), EC 1.3.3.3
   2 H+ + O2 + CoproporphyrinogenIII → ProtoporphyrinogenIX + 2 CO2 + 2 H2O  (cytosol_0)

6. coproporphyrinogen III S adenosyl L methionine oxidoreductasedecarboxylating, EC 1.3.98.3, 1.3.99.22
   2 S-Adenosyl-L-methionine + CoproporphyrinogenIII ⇌ 2 L-Methionine + ProtoporphyrinogenIX + 2 5'-Deoxyadenosine + 2 CO2  (cytosol_0)
   Genes: fig_6666666_883286_peg_2851

7. Protoporphyrinogen-IX:oxygen oxidoreductase, EC 1.3.3.4
   2 ProtoporphyrinogenIX + 3 O2 → 2 Protoporphyrin + 6 H2O  (cytosol_0)

8. protoheme ferro lyase protoporphyrin forming, EC 4.99.1.1
   Protoporphyrin + Fe2+ ⇌ 2 H+ + Heme  (cytosol_0)
   Genes: fig_6666666_883286_peg_4796

9. Precorrin 8X 11,12-methylmutase, EC 5.4.1.2, 5.4.99.61
   Precorrin 8 + 3 H+ ⇌ Hydrogenobyrinate  (cytosol_0)
   Genes: fig_6666666_883286_peg_616 or fig_6666666_883286_peg_617

10. ATP:cobinamide Cobeta-adenosyltransferase, EC 2.5.1.17
   ATP + Cobinamide ⇌ Adenosyl cobinamide + Triphosphate  (cytosol_0)
   Genes: fig_6666666_883286_peg_4717

11. ATP:cob(I)yrinic acid-a,c-diamide Cobeta-adenosyltransferase, EC 2.5.1.17
   ATP + Cob(I)yrinate diamide ⇌ Adenosyl cobyrinate diamide + Triphosphate  (cytosol_0)
   Genes: fig_6666666_883286_peg_4717

12. adenosylcobyric acid synthase (glutamine-hydrolysing), EC 6.3.5.10
   4 L-Glutamine + 4 ATP + Adenosyl cobyrinate diamide + 4 H2O ⇌ 4 ADP + Adenosylcobyric acid + 4 H+ + 4 Phosphate + 4 L-Glutamate  (cytosol_0)
   Genes: fig_6666666_883286_peg_301

13. L-Glutamate:tRNA(Glu) ligase (AMP-forming), EC 6.1.1.17, 6.1.1.24
   42 H+ + ATP + 10 CO2 + 2 Phosphate + L-Glutamate + tRNA-Glu → AMP + PPi + 15 H2O + L-Glutamyl-tRNA-Glu  (cytosol_0)
   Genes: fig_6666666_883286_peg_2957

14. L glutamate semialdehyde NADP plus oxidoreductaseL glutamyl tRNAGlu forming, EC 1.2.1.70
   NADPH + 15 H2O + L-Glutamyl-tRNA-Glu ⇌ L-Glutamate1-semialdehyde + 42 H+ + NADP + 10 CO2 + 2 Phosphate + tRNA-Glu  (cytosol_0)
   Genes: fig_6666666_883286_peg_1690

15. adenosylcobyric acid:(R)-1-aminopropan-2-ol ligase (ADP-forming), EC 6.3.1.10
   Adenosylcobyric acid + ATP + 1-Aminopropan-2-ol ⇌ ADP + H+ + Adenosyl cobinamide + Phosphate  (cytosol_0)
   Genes: fig_6666666_883286_peg_302

16. Adenosyl cobinamide kinase, EC 2.7.1.156
   ATP + Adenosyl cobinamide ⇌ ADP + H+ + Adenosyl cobinamide phosphate  (cytosol_0)
   Genes: fig_6666666_883286_peg_4664

17. Adenosyl cobinamide phosphate guanyltransferase, EC 2.7.7.62
   Adenosyl cobinamide phosphate + GTP ⇌ Adenosylcobinamide-GDP + PPi  (cytosol_0)
   Genes: fig_6666666_883286_peg_4664

18. Adenosylcobalamin 5'-phosphate synthase, EC 2.7.8.26
   alpha-Ribazole + Adenosylcobinamide-GDP ⇌ H+ + Calomide + GMP  (cytosol_0)
   Genes: fig_6666666_883286_peg_581

19. adenosylcobyric acid:(R)-1-aminopropan-2-yl phosphate ligase, EC 6.3.1.10
   Adenosylcobyric acid + ATP + (R)-1-Aminopropan-2-yl phosphate ⇌ ADP + H+ + Phosphate + Adenosyl cobinamide phosphate  (cytosol_0)
   Genes: fig_6666666_883286_peg_302

20. rxn04413, EC 2.7.1.156
   Adenosyl cobinamide + GTP ⇌ H+ + GDP + Adenosyl cobinamide phosphate  (cytosol_0)
   Genes: fig_6666666_883286_peg_4664

21. Nicotinate nucleotide dimethylbenzimidazole phospho D ribosyltransferase, EC 2.4.2.21
   Dimethylbenzimidazole + Nicotinate ribonucleotide ⇌ H+ + alpha-Ribazole 5'-phosphate + Niacin  (cytosol_0)
   Genes: fig_6666666_883286_peg_582

22. alpha-ribazole 5-phosphate phosphatase, EC 3.1.3.73
   H2O + alpha-Ribazole 5'-phosphate → alpha-Ribazole + Phosphate  (cytosol_0)
   Genes: fig_6666666_883286_peg_580

23. Uroporphyrinogen I carboxy-lyase, EC 4.1.1.37
   4 H+ + UroporphyrinogenI ⇌ 4 CO2 + CoproporphyrinogenI  (cytosol_0)
   Genes: fig_6666666_883286_peg_4795

24. hydrogenobyrinic acid a c diamide cobalt cobalt ligase ADP forming, EC 6.6.1.2
   ATP + Co2+ + H2O + Hydrogenobyrinate diamide ⇌ ADP + 5 H+ + Phosphate + Cob(II)yrinate diamide  (cytosol_0)
   Genes: fig_6666666_883286_peg_4138 or fig_6666666_883286_peg_4137

25. cob(II)yrinic acid-a,c-diamide:FMN oxidoreductase, EC 1.16.8.1
   FMNH2 + 2 Cob(II)yrinate diamide ⇌ 2 H+ + 2 Cob(I)yrinate diamide + FMN  (cytosol_0)
   Genes: fig_6666666_883286_peg_1294

26. L-threonine-O-3-phosphate carboxy-lyase, EC 4.1.1.81
   L-Threonine phosphate + H+ → CO2 + (R)-1-Aminopropan-2-yl phosphate  (cytosol_0)
   Genes: fig_6666666_883286_peg_4034

27. Fe(II):oxygen oxidoreductase, EC 1.16.3.1
   4 H+ + O2 + 4 Fe2+ → 4 fe3 + 2 H2O  (cytosol_0)

28. precorrin-8X methylmutase, EC 5.4.1.2, 5.4.99.60
   Cobalt-precorrin 8 ⇌ Cobyrinate + H+  (cytosol_0)
   Genes: fig_6666666_883286_peg_616 or fig_6666666_883286_peg_617

29. S-Adenosyl-L-methionine:uroporphyrin-III C-methyltransferase, EC 1.3.1.76
   Precorrin 2 + NAD → Sirohydrochlorin + NADH + 2 H+  (cytosol_0)

30. S-Adenosyl-L-methionine:uroporphyrin-III C-methyltransferase, EC 4.99.1.4
   Sirohydrochlorin + Fe2+ → 2 H+ + Siroheme  (cytosol_0)

Subsystem: Porphyrin and chlorophyll metabolism